Path2Models BMID000000140312: Dioxin degradation
Organism: Brachyspira hyodysenteriae (strain ATCC 49526 / WA1)
2 reactions and 1 gene.
The model assigns no subsystems; reactions are grouped by the KEGG pathway of their KEGG reaction, so a group may be only a fragment of its pathway. Arrows are two-way because the pipeline did not curate directions.

- H(+) + NADH(2-) + acetyl-CoA(4-) <=> CoA + acetaldehyde + NAD(+) in the intracellular. acetaldehyde:NAD+ oxidoreductase (CoA-acetylating) (EC 1.2.1.10), encoded by MetaCyc_GJI7_567_MONOMER.
- H(+) + (3E)-2-oxohex-3-enedioate <=> CO(2) + 2-Hydroxy-2,4-pentadienoate in the intracellular. 4-Oxalocrotonate carboxy-lyase (EC 4.1.1.77), no gene assigned.